One subsystem of SRR9206363.asm1 (Gibbons-Lab/2021_microbiome_course_data), a genome-scale metabolic model of an organism or community that the file does not name: 5 reactions and 5 genes.
The model file names no subsystems; reactions are grouped by the subsystem or pathway that their identifiers have in BiGG, VMH, KEGG or MetaCyc, so a group may be only a fragment of its pathway.

1. Malic enzyme (NAD), EC 1.1.1.38, 1.1.1.39
   L-Malate + NAD+ => CO2 + NADH + Pyruvate  (cytosol)
   Genes: k141_42_52

2. Malic enzyme (NADP), EC 1.1.1.40
   L-Malate + NADP+ => CO2 + NADPH + Pyruvate  (cytosol)
   Genes: k141_42_52

3. Inorganic diphosphatase, EC 3.6.1.1
   H2O + Diphosphate => H+ + 2 Phosphate  (cytosol)
   Genes: k141_102_123 or k141_106_57 or k141_63_32

4. Inorganic triphosphatase, EC 3.6.1.25
   H2O + Inorganic triphosphate => H+ + Phosphate + Diphosphate  (cytosol)
   Genes: k141_102_123

5. Phosphoenolpyruvate carboxykinase, EC 4.1.1.49
   ATP + Oxaloacetate => ADP + CO2 + Phosphoenolpyruvate  (cytosol)
   Genes: k141_23_325

Genes: k141_42_52, k141_102_123, k141_106_57, k141_63_32, k141_23_325

Subsystem: Anaplerotic Reactions